Sulfur cycle - Qingshengfaniella alkalisoli
KEGG pathway lit01320
Organism: Qingshengfaniella alkalisoli (Prokaryotes > Bacteria > Alphaproteobacteria > Qingshengfaniella)
Genes are placed on KEGG's reference pathway by orthology. The organism may not use every step.
Only part of this genome's gene assignments is listed here.
Class: Pathway map

[Reactions]
Sulfate => Adenylyl sulfate. ATP + Sulfate <=> Diphosphate + Adenylyl sulfate (R00529, EC 2.7.7.4). Catalysed by sulfate adenylyltransferase: FPZ52_14275.
3'-Phosphoadenylyl sulfate => Sulfite. Thioredoxin + 3'-Phosphoadenylyl sulfate <=> Thioredoxin disulfide + Sulfite + Adenosine 3',5'-bisphosphate (R02021, EC 1.8.4.8). Catalysed by phosphoadenosine phosphosulfate reductase: FPZ52_04595.

[Modules complete in this genome]
Cysteine biosynthesis, serine => cysteine (M00021)
